Heme synthesis in Enterococcus faecalis B1005
Subsystem of AGORA2 Enterococcus faecalis B1005, a genome-scale metabolic model of Enterococcus faecalis B1005, version 2.01. It holds 7 reactions and 2 genes.

1. Ferrochelatase, Cytosol (FCLTc)
   Fe2+ + Protoporphyrin -> 2 H+ + Protoheme  (cytosol)
   Genes: SMW_RS13110
   MetaNetX MNXR70157

2. glutamate-1-semialdehyde aminotransferase (G1SAT), EC 5.4.3.8
   L-Glutamate 1-semialdehyde <-> 5-Amino-4-oxopentanoate  (cytosol)
   MetaNetX MNXR2422

3. Porphobilinogen Synthase (PPBNGS), EC 4.2.1.24
   2 5-Amino-4-oxopentanoate -> 2 H2O + H+ + Porphobilinogen  (cytosol)
   Rhea 24067; KEGG R00036; MetaNetX MNXR103095

4. Hydroxymethylbilane Synthase (HMBS), EC 2.5.1.61, 4.3.1.8
   H2O + 4 Porphobilinogen -> Hydroxymethylbilane + 4 Ammonium  (cytosol)
   Rhea 13188; KEGG R00084; MetaNetX MNXR100658

5. Uroporphyrinogen-Iii Synthase (UPP3S), EC 4.2.1.75
   Hydroxymethylbilane -> H2O + Uroporphyrinogen III  (cytosol)
   KEGG R03165; MetaNetX MNXR105139

6. Uroporphyrinogen Decarboxylase (Uroporphyrinogen Iii) (UPPDC1), EC 4.1.1.37
   4 H+ + Uroporphyrinogen III -> 4 CO2 + Coproporphyrinogen III  (cytosol)
   KEGG R03197; MetaNetX MNXR105140

7. Coproporphyrinogen Oxidase (O2 Required) (CPPPGO), EC 1.3.3.3
   Coproporphyrinogen III + 2 H+ + O2 -> 2 CO2 + 2 H2O + Protoporphyrinogen IX  (cytosol)
   Genes: SMW_RS09850
   Rhea 18260; KEGG R03220; MetaNetX MNXR96880